One subsystem of AGORA 1.03 Fusobacterium nucleatum subsp. animalis 7_1, a genome-scale metabolic model of Fusobacterium nucleatum subsp. animalis 7_1: 11 reactions and 15 genes.

1. Carbamoyl-Phosphate Synthase (Glutamine-Hydrolysing), EC 6.3.5.5
   2 ATP + L-glutamine + H2O + Bicarbonate → 2 ADP + Carbamoyl phosphate + L-glutamate(1-) + 2 H+ + phosphate  (cytosol)
   Genes: 457405.3.peg.1823 and 457405.3.peg.1824

2. aspartate carbamoyltransferase, EC 2.1.3.2
   L-aspartate(1-) + Carbamoyl phosphate → N-Carbamoyl-L-aspartate + H+ + phosphate  (cytosol)
   Genes: 457405.3.peg.1821

3. Dihydroorotase, EC 3.5.2.3
   (S)-dihydroorotate + H2O ⇌ N-Carbamoyl-L-aspartate + H+  (cytosol)
   Genes: 457405.3.peg.1822

4. CTP Synthase (Glutamine), EC 6.3.4.2
   ATP + L-glutamine + H2O + UTP → ADP + CTP + L-glutamate(1-) + 2 H+ + phosphate  (cytosol)

5. dihydoorotic acid dehydrogenase (quinone8)
   (S)-dihydroorotate + Ubiquinone-8 → Orotate + Ubiquinol-8  (cytosol)
   Genes: 457405.3.peg.1825 and 457405.3.peg.1826

6. Orotidine-5-phosphate pyrophosphate phosphoribosyltransferase
   Orotate + 5-Phospho-alpha-D-ribose 1-diphosphate → Orotidine 5-phosphate + Diphosphate  (cytosol)
   Genes: 457405.3.peg.1829

7. Orotidine-5-Phosphate Decarboxylase, EC 4.1.1.23
   H+ + Orotidine 5-phosphate → CO2 + UMP  (cytosol)
   Genes: 457405.3.peg.1828

8. dihydroorotic acid (menaquinone-8)
   (S)-dihydroorotate + Menaquinone 8 → Menaquinol 8 + Orotate  (cytosol)
   Genes: 457405.3.peg.1825 and 457405.3.peg.1826

9. Fumarate dependent DHORD, EC 1.3.98.1
   (S)-dihydroorotate + Fumarate → Orotate + Succinate  (cytosol)

10. (S)-Dihydroorotateoxygen oxidoreductase, EC 1.3.99.11
   (S)-dihydroorotate + O2 → Hydrogen peroxide + Orotate  (cytosol)
   Genes: 457405.3.peg.1825 and 457405.3.peg.1826

11. yUMP synthetase
   alpha-D-Ribose 5-phosphate + uracil ⇌ H2O + Pseudouridine 5-phosphate  (cytosol)
   Genes: (457405.3.peg.106 and 457405.3.peg.1200 and 457405.3.peg.181) or (457405.3.peg.106 and 457405.3.peg.181 and 457405.3.peg.509) or (457405.3.peg.1200 and 457405.3.peg.181 and 457405.3.peg.40) or (457405.3.peg.1551 and 457405.3.peg.497) or (457405.3.peg.181 and 457405.3.peg.40 and 457405.3.peg.509)

Subsystem: Pyrimidine synthesis